# Naphthalene degradation - Lactiplantibacillus plantarum subsp. plantarum P-8
KEGG pathway lpr00626
Organism: Lactiplantibacillus plantarum subsp. plantarum P-8 (Prokaryotes > Bacteria > Bacilli > Lactiplantibacillus)
Derived from the reference map by orthology, which does not show that the pathway is active here.
Class: Metabolism > Xenobiotics biodegradation and metabolism

Reactions:
  1-Hydroxymethylnaphthalene => 1-Naphthaldehyde. 1-Hydroxymethylnaphthalene + NAD+ <=> 1-Naphthaldehyde + NADH + H+ (R06917, EC 1.1.1.1). Catalysed by acetaldehyde dehydrogenase / alcohol dehydrogenase: LBP_cg0288, LBP_cg2927.
  (2-Naphthyl)methanol => 2-Naphthaldehyde. (2-Naphthyl)methanol + NAD+ <=> 2-Naphthaldehyde + NADH + H+ (R06927, EC 1.1.1.1). Catalysed by acetaldehyde dehydrogenase / alcohol dehydrogenase: LBP_cg0288, LBP_cg2927.
